SRR9275182.asm1 (Gibbons-Lab/2021_microbiome_course_data): Inorganic Ion Transport and Metabolism
Organism: an organism or community that the file does not name
45 reactions and 37 genes.
The model file names no subsystems; reactions are grouped by the subsystem or pathway that their identifiers have in BiGG, VMH, KEGG or MetaCyc, so a group may be only a fragment of its pathway.

- Calcium [cytosol] + Sodium [periplasm] <-> Calcium [periplasm] + Sodium [cytosol]. Calcium / sodium antiporter (1:1), no gene assigned.
- ATP [cytosol] + Copper [cytosol] + H2O [cytosol] -> ADP [cytosol] + Copper [periplasm] + H+ [cytosol] + Phosphate [cytosol]. Copper (Cu+2) ABC transporter (periplasm) (EC 3.6.3.4), encoded by k141_28_117 or k141_64_4.
- ATP [cytosol] + Fe2+ [periplasm] + H2O [cytosol] -> ADP [cytosol] + Fe2+ [cytosol] + H+ [cytosol] + Phosphate [cytosol]. Iron (II) transport via ABC system (periplasm), encoded by k141_52_86 or k141_62_221.
- Fe2+ [periplasm] + H+ [periplasm] -> Fe2+ [cytosol] + H+ [cytosol]. Iron (II) transport in via proton symport (periplasm), encoded by k141_10_5.
- ATP [cytosol] + Fe(III)dicitrate [periplasm] + H2O [cytosol] -> ADP [cytosol] + 2 Citrate [cytosol] + Iron (Fe3+) [cytosol] + H+ [cytosol] + Phosphate [cytosol]. Iron transport from ferric-dicitrate via ABC system (periplasm), encoded by k141_26_59 or k141_45_30.
- ATP [cytosol] + Iron (Fe3+) [periplasm] + H2O [cytosol] -> ADP [cytosol] + Iron (Fe3+) [cytosol] + H+ [cytosol] + Phosphate [cytosol]. Iron (III) transport via ABC system (periplasm to cytoplasm) (EC 3.6.3.30), encoded by k141_28_68.
- ATP [cytosol] + Fe-enterobactin [periplasm] + H2O [cytosol] -> ADP [cytosol] + Fe-enterobactin [cytosol] + H+ [cytosol] + Phosphate [cytosol]. Fe-enterobactin transport via ABC system (periplasm) (EC 3.6.3.34), no gene assigned.
- FADH2 + 2 Fe-enterobactin -> 2 Enterochelin + FAD + 2 Fe2+ + 2 H+ in the cytosol. Fe-enterobactin reduction (Fe(III)-unloading), no gene assigned.
- Enterochelin [periplasm] + H+ [periplasm] -> Enterochelin [extracellular space] + H+ [cytosol]. Enterochelin transport (secretion periplasm), no gene assigned.
- Hydrogen sulfide + 2 O2 -> 2 H+ + Sulfate in the cytosol. Hydrogen sulfide oxidation, spontaneous (no gene).
- ATP [cytosol] + H2O [cytosol] + Mercury charged 2 [cytosol] -> ADP [cytosol] + H+ [cytosol] + Mercury charged 2 [periplasm] + Phosphate [cytosol]. Mercury (Hg+2) ABC transporter (periplasm), encoded by k141_64_4.
- H+ [periplasm] + Potassium [periplasm] -> H+ [cytosol] + Potassium [cytosol]. Potassium transport in via proton symport (periplasm), encoded by k141_49_12.
- ATP [cytosol] + H2O [cytosol] + Magnesium [periplasm] -> ADP [cytosol] + H+ [cytosol] + Magnesium [cytosol] + Phosphate [cytosol]. Magnesium (Mg+2) ABC transporter (ubtake, periplasm) (EC 3.6.3.2), encoded by k141_42_54 or k141_9_19.
- 2 H+ [periplasm] + Sodium [cytosol] -> 2 H+ [cytosol] + Sodium [periplasm]. Sodium proton antiporter (H:NA is 2) (periplasm), encoded by k141_52_102.
- Ammonium [periplasm] <-> Ammonium [cytosol]. Ammonia reversible transport (periplasm), encoded by k141_28_143 (can also be spontaneous).
- O2 [periplasm] <-> O2 [cytosol]. O2 transport via diffusion (periplasm), spontaneous (no gene).
- H+ [periplasm] + Phosphate [periplasm] -> H+ [cytosol] + Phosphate [cytosol]. Phosphate reversible transport via symport (periplasm), encoded by k141_52_60.
- ATP [cytosol] + H2O [cytosol] + Phosphate [periplasm] -> ADP [cytosol] + H+ [cytosol] + 2 Phosphate [cytosol]. Phosphate transport via ABC system (uptake, periplasm) (EC 3.6.3.27), encoded by (k141_28_29 and k141_28_31) or (k141_28_29 and k141_28_30 and k141_28_31) or (k141_28_29 and k141_28_30 and k141_28_31 and k141_28_32).
- ATP [cytosol] + H2O [cytosol] + Salmochelin-S4-Fe-III [periplasm] -> ADP [cytosol] + H+ [cytosol] + Phosphate [cytosol] + Salmochelin-S4-Fe-III [cytosol]. Salmochelin S4 Fe III transport via ABC system periplasm, no gene assigned.
- FADH2 + 2 Salmochelin-S4-Fe-III -> FAD + 2 Fe2+ + 4 H+ + 2 Salmochelin-S4 in the cytosol. Salmochelin S4 Fe III reduction Fe III unloading, no gene assigned.
- H+ [periplasm] + Salmochelin-S4 [periplasm] -> H+ [cytosol] + Salmochelin-S4 [extracellular space]. Salmochelin S4 transport secretion periplasm, no gene assigned.
- Selenite [extracellular space] <-> Selenite [cytosol]. Selenite transport via diffusion, cytosol, no gene assigned.
- ATP [cytosol] + H2O [cytosol] + Selenate [periplasm] -> ADP [cytosol] + H+ [cytosol] + Phosphate [cytosol] + Selenate [cytosol]. Selenatenate transport via ABC system (periplasm), encoded by k141_28_68 or k141_62_221 or k141_62_84 or (k141_28_68 and k141_42_119).
- Selenate [extracellular space] <-> Selenate [cytosol]. SELt, no gene assigned.
- 2 H+ [periplasm] + Selenate [periplasm] -> 2 H+ [cytosol] + Selenate [cytosol]. Selenate transport via proton symport (periplasm), encoded by k141_62_84.
- ATP [cytosol] + H2O [cytosol] + Selenite [periplasm] -> ADP [cytosol] + H+ [cytosol] + Phosphate [cytosol] + Selenite [cytosol]. Selenite ABC transporter (periplasm), encoded by k141_62_84.
- H+ [periplasm] + Selenite [periplasm] -> H+ [cytosol] + Selenite [cytosol]. Selenite transport via proton symport (periplasm), encoded by k141_62_84.
- ATP [cytosol] + H2O [cytosol] + Sulfate [periplasm] -> ADP [cytosol] + H+ [cytosol] + Phosphate [cytosol] + Sulfate [cytosol]. Sulfate transport via ABC system (periplasm) (EC 3.6.3.25), encoded by k141_28_132 or k141_28_68 or k141_62_84 or (k141_28_68 and k141_42_119).
- ATP [cytosol] + H2O [cytosol] + Thiosulfate [periplasm] -> ADP [cytosol] + H+ [cytosol] + Phosphate [cytosol] + Thiosulfate [cytosol]. Thiosulfate transport via ABC system (periplasm) (EC 3.6.3.25), encoded by k141_28_68 or k141_62_84 or (k141_28_68 and k141_42_119).
- ATP [cytosol] + Cadmium [cytosol] + H2O [cytosol] -> ADP [cytosol] + Cadmium [periplasm] + H+ [cytosol] + Phosphate [cytosol]. Cadmium (Cd+2) ABC transporter (periplasm) (EC 3.6.3.3, 3.6.3.46), encoded by k141_28_117 or k141_64_4.
- Cadmium [periplasm] -> Cadmium [cytosol]. Cadmium (+2) transport in via permease (no H+), no gene assigned.
- Cadmium [cytosol] + H+ [periplasm] -> Cadmium [periplasm] + H+ [cytosol]. Cadmium (Cd+2) transport out via proton antiport (periplasm), encoded by k141_19_18.
- 2 Chloride [cytosol] + H+ [periplasm] -> 2 Chloride [periplasm] + H+ [cytosol]. Chloride transport out via proton antiport (2:1) (periplasm), encoded by k141_52_107 or k141_64_10.
- Chloride [periplasm] -> Chloride [cytosol]. Chloride ion transport in via diffusion (periplasm), encoded by k141_64_10.
- ATP [cytosol] + Co2+ [cytosol] + H2O [cytosol] -> ADP [cytosol] + Co2+ [periplasm] + H+ [cytosol] + Phosphate [cytosol]. Cobalt (Co+2) ABC transporter (periplasm), encoded by k141_64_4 or (k141_28_15 and k141_82_7).
- ATP [cytosol] + Co2+ [periplasm] + H2O [cytosol] -> ADP [cytosol] + Co2+ [cytosol] + H+ [cytosol] + Phosphate [cytosol]. Cobalt II transport via ABC system periplasm I, encoded by k141_41_84 or k141_62_145 or (k141_28_15 and k141_82_7).
- Co2+ [cytosol] + H+ [periplasm] -> Co2+ [periplasm] + H+ [cytosol]. Cobalt (Co+2) transport out via proton antiport (periplasm), encoded by k141_19_18.
- H+ [periplasm] + Manganese [cytosol] -> H+ [cytosol] + Manganese [periplasm]. Manganese (Mn+2) transport out via proton antiport (periplasm), encoded by k141_19_18.
- ATP [cytosol] + H2O [cytosol] + Manganese [periplasm] -> ADP [cytosol] + H+ [cytosol] + Manganese [cytosol] + Phosphate [cytosol]. Manganese Mn2 transport via ABC system periplasm (EC 3.6.3.35), encoded by k141_62_177 or k141_62_221 or (k141_62_220 and k141_62_221).
- ATP [cytosol] + H2O [cytosol] + Nickel [cytosol] -> ADP [cytosol] + H+ [cytosol] + Nickel [periplasm] + Phosphate [cytosol]. Nickle (Ni+2) ABC transporter (periplasm) (EC 3.6.3.24), encoded by k141_62_60 or k141_64_4.
- ATP [cytosol] + H2O [cytosol] + Nickel [periplasm] -> ADP [cytosol] + H+ [cytosol] + Nickel [cytosol] + Phosphate [cytosol]. Nickel transport via ABC system (uptake, periplasm) (EC 3.6.3.24), encoded by k141_41_83 or k141_42_54 or k141_42_63 or (k141_28_15 and k141_82_7) or (k141_42_61 and k141_42_62) or (k141_42_61 and k141_42_62 and k141_52_40) or (k141_42_61 and k141_42_62 and k141_62_60) or (k141_42_61 and k141_52_40 and k141_62_58).
- H+ [periplasm] + Nickel [cytosol] -> H+ [cytosol] + Nickel [periplasm]. Nickle (Ni+2) transport out via proton antiport (periplasm), encoded by k141_19_18.
- ATP [cytosol] + H2O [cytosol] + Zinc [cytosol] -> ADP [cytosol] + H+ [cytosol] + Phosphate [cytosol] + Zinc [periplasm]. Zinc (Zn+2) ABC transporter, efflux (periplasm) (EC 3.6.3.5), encoded by k141_28_117 or k141_64_4.
- ATP [cytosol] + H2O [cytosol] + Zinc [periplasm] -> ADP [cytosol] + H+ [cytosol] + Phosphate [cytosol] + Zinc [cytosol]. Zinc (Zn+2) transport via ABC system (periplasm) (EC 3.6.3.5), encoded by k141_26_59 or k141_28_15 or k141_45_30 or k141_62_221 or (k141_62_220 and k141_62_221).
- H+ [periplasm] + Zinc [cytosol] -> H+ [cytosol] + Zinc [periplasm]. Zinc (Zn+2) transport out via proton antiport (periplasm), encoded by k141_19_18.

Genes: k141_28_117, k141_64_4, k141_19_18, k141_52_107, k141_64_10, k141_28_15, k141_82_7, k141_41_84, k141_62_145, k141_52_86, k141_62_221, k141_10_5, k141_26_59, k141_45_30, k141_28_68, k141_49_12, k141_42_54, k141_9_19, k141_62_177, k141_62_220, k141_52_102, k141_28_143, k141_62_60, k141_41_83, k141_42_63, k141_42_61, k141_42_62, k141_52_40, k141_62_58, k141_52_60, k141_28_29, k141_28_31, k141_28_30, k141_28_32, k141_62_84, k141_42_119, k141_28_132